The Consensus Genome-Scale Metabolic Model of Yeast (hongzhonglu/digital_cell_course): Glycerophospholipid metabolism
Organism: Saccharomyces cerevisiae S288C
79 reactions and 12 genes.

1. choline phosphate cytididyltransferase, EC 2.7.7.15
   choline phosphate + CTP + H+ → CDP-choline + diphosphate  (cytoplasm)
   Genes: PCT1

2. glycerol-3-phosphate dehydrogenase (NAD), EC 1.1.1.8
   dihydroxyacetone phosphate + H+ + NADH → glycerol 3-phosphate + NAD  (cytoplasm)
   Genes: GPD1 or GPD2
   Evidence: PMID 8196651

3. glycerol-3-phosphate dehydrogenase (NAD), EC 1.1.1.8
   dihydroxyacetone phosphate + H+ + NADH → glycerol 3-phosphate + NAD  (mitochondrion)
   Genes: GPD2

4. acyl dhap reductase (16:0), ER membrane, EC 1.1.1.101
   H+ + NADPH + acylglycerone phosphate (16:0) → NADP(+) + 1-acyl-sn-glycerol 3-phosphate (16:0)  (endoplasmic reticulum membrane)
   Genes: AYR1
   Evidence: PMID 22345606

5. acyl dhap reductase (16:1), ER membrane, EC 1.1.1.101
   H+ + NADPH + acylglycerone phosphate (16:1) → NADP(+) + 1-acyl-sn-glycerol 3-phosphate (16:1)  (endoplasmic reticulum membrane)
   Genes: AYR1
   Evidence: PMID 22345606

6. acyl dhap reductase (18:0), ER membrane, EC 1.1.1.101
   H+ + NADPH + acylglycerone phosphate (18:0) → NADP(+) + 1-acyl-sn-glycerol 3-phosphate (18:0)  (endoplasmic reticulum membrane)
   Genes: AYR1
   Evidence: PMID 22345606

7. acyl dhap reductase (18:1), ER membrane, EC 1.1.1.101
   H+ + NADPH + acylglycerone phosphate (18:1) → NADP(+) + 1-acyl-sn-glycerol 3-phosphate (18:1)  (endoplasmic reticulum membrane)
   Genes: AYR1
   Evidence: PMID 22345606

8. acyl dhap reductase (16:0), lipid particle, EC 1.1.1.101
   H+ + acylglycerone phosphate (16:0) + NADPH → 1-acyl-sn-glycerol 3-phosphate (16:0) + NADP(+)  (lipid particle)
   Genes: AYR1
   Evidence: PMID 22345606

9. acyl dhap reductase (16:1), lipid particle, EC 1.1.1.101
   H+ + acylglycerone phosphate (16:1) + NADPH → 1-acyl-sn-glycerol 3-phosphate (16:1) + NADP(+)  (lipid particle)
   Genes: AYR1
   Evidence: PMID 22345606

10. acyl dhap reductase (18:0), lipid particle, EC 1.1.1.101
   H+ + acylglycerone phosphate (18:0) + NADPH → 1-acyl-sn-glycerol 3-phosphate (18:0) + NADP(+)  (lipid particle)
   Genes: AYR1
   Evidence: PMID 22345606

11. acyl dhap reductase (18:1), lipid particle, EC 1.1.1.101
   H+ + acylglycerone phosphate (18:1) + NADPH → 1-acyl-sn-glycerol 3-phosphate (18:1) + NADP(+)  (lipid particle)
   Genes: AYR1
   Evidence: PMID 22345606

12. CDP-diacylglycerol synthase (1-16:0, 2-16:1), ER membrane, EC 2.7.7.41
   H+ + phosphatidate (1-16:0, 2-16:1) + CTP ⇌ diphosphate + CDP-diacylglycerol (1-16:0, 2-16:1)  (endoplasmic reticulum membrane)
   Genes: CDS1
   Evidence: PMID 22345606

13. PS synthase (1-16:0, 2-16:1), ER membrane, EC 2.7.8.8
   CDP-diacylglycerol (1-16:0, 2-16:1) + L-serine → 2 H+ + CMP + phosphatidyl-L-serine (1-16:0, 2-16:1)  (endoplasmic reticulum membrane)
   Genes: CHO1
   Evidence: PMID 22345606
   Note: model.S(1281,1138) curated (PR #222)

14. CDP-diacylglycerol synthase (1-16:1, 2-16:1), ER membrane, EC 2.7.7.41
   H+ + phosphatidate (1-16:1, 2-16:1) + CTP ⇌ diphosphate + CDP-diacylglycerol (1-16:1, 2-16:1)  (endoplasmic reticulum membrane)
   Genes: CDS1
   Evidence: PMID 22345606

15. PS synthase (1-16:1, 2-16:1), ER membrane, EC 2.7.8.8
   CDP-diacylglycerol (1-16:1, 2-16:1) + L-serine → 2 H+ + CMP + phosphatidyl-L-serine (1-16:1, 2-16:1)  (endoplasmic reticulum membrane)
   Genes: CHO1
   Evidence: PMID 22345606
   Note: model.S(1281,1139) curated (PR #222)

16. CDP-diacylglycerol synthase (1-18:0, 2-16:1), ER membrane, EC 2.7.7.41
   H+ + phosphatidate (1-18:0, 2-16:1) + CTP ⇌ diphosphate + CDP-diacylglycerol (1-18:0, 2-16:1)  (endoplasmic reticulum membrane)
   Genes: CDS1
   Evidence: PMID 22345606

17. PS synthase (1-18:0, 2-16:1), ER membrane, EC 2.7.8.8
   CDP-diacylglycerol (1-18:0, 2-16:1) + L-serine → 2 H+ + CMP + phosphatidyl-L-serine (1-18:0, 2-16:1)  (endoplasmic reticulum membrane)
   Genes: CHO1
   Evidence: PMID 22345606
   Note: model.S(1281,1140) curated (PR #222)

18. CDP-diacylglycerol synthase (1-16:0, 2-18:1), ER membrane, EC 2.7.7.41
   H+ + phosphatidate (1-16:0, 2-18:1) + CTP ⇌ diphosphate + CDP-diacylglycerol (1-16:0, 2-18:1)  (endoplasmic reticulum membrane)
   Genes: CDS1
   Evidence: PMID 22345606

19. PS synthase (1-16:0, 2-18:1), ER membrane, EC 2.7.8.8
   CDP-diacylglycerol (1-16:0, 2-18:1) + L-serine → 2 H+ + CMP + phosphatidyl-L-serine (1-16:0, 2-18:1)  (endoplasmic reticulum membrane)
   Genes: CHO1
   Evidence: PMID 22345606
   Note: model.S(1281,1142) curated (PR #222)

20. CDP-diacylglycerol synthase (1-16:1, 2-18:1), ER membrane, EC 2.7.7.41
   H+ + phosphatidate (1-16:1, 2-18:1) + CTP ⇌ diphosphate + CDP-diacylglycerol (1-16:1, 2-18:1)  (endoplasmic reticulum membrane)
   Genes: CDS1
   Evidence: PMID 22345606

21. PS synthase (1-16:1, 2-18:1), ER membrane, EC 2.7.8.8
   CDP-diacylglycerol (1-16:1, 2-18:1) + L-serine → 2 H+ + CMP + phosphatidyl-L-serine (1-16:1, 2-18:1)  (endoplasmic reticulum membrane)
   Genes: CHO1
   Evidence: PMID 22345606
   Note: model.S(1281,1143) curated (PR #222)

22. CDP-diacylglycerol synthase (1-18:0, 2-18:1), ER membrane, EC 2.7.7.41
   H+ + phosphatidate (1-18:0, 2-18:1) + CTP ⇌ diphosphate + CDP-diacylglycerol (1-18:0, 2-18:1)  (endoplasmic reticulum membrane)
   Genes: CDS1
   Evidence: PMID 22345606

23. PS synthase (1-18:0, 2-18:1), ER membrane, EC 2.7.8.8
   CDP-diacylglycerol (1-18:0, 2-18:1) + L-serine → 2 H+ + CMP + phosphatidyl-L-serine (1-18:0, 2-18:1)  (endoplasmic reticulum membrane)
   Genes: CHO1
   Evidence: PMID 22345606
   Note: model.S(1281,1144) curated (PR #222)

24. PS synthase (1-18:1, 2-16:1), ER membrane, EC 2.7.8.8
   CDP-diacylglycerol (1-18:1, 2-16:1) + L-serine → 2 H+ + CMP + phosphatidyl-L-serine (1-18:1, 2-16:1)  (endoplasmic reticulum membrane)
   Genes: CHO1
   Evidence: PMID 22345606
   Note: model.S(1281,1141) curated (PR #222)

25. PS synthase (1-18:1, 2-18:1), ER membrane, EC 2.7.8.8
   CDP-diacylglycerol (1-18:1, 2-18:1) + L-serine → 2 H+ + CMP + phosphatidyl-L-serine (1-18:1, 2-18:1)  (endoplasmic reticulum membrane)
   Genes: CHO1
   Evidence: PMID 22345606
   Note: model.S(1281,1145) curated (PR #222)

26. PS decarboxylase (1-16:0, 2-16:1), Golgi membrane, EC 4.1.1.65
   phosphatidyl-L-serine (1-16:0, 2-16:1) → CO2 + phosphatidylethanolamine (1-16:0, 2-16:1)  (Golgi membrane)
   Genes: PSD2
   Evidence: PMID 22345606
   Note: model.S(1640,1164) curated (PR #222)

27. PS decarboxylase (1-16:1, 2-16:1), Golgi membrane, EC 4.1.1.65
   phosphatidyl-L-serine (1-16:1, 2-16:1) → CO2 + phosphatidylethanolamine (1-16:1, 2-16:1)  (Golgi membrane)
   Genes: PSD2
   Evidence: PMID 22345606
   Note: model.S(1640,1165) curated (PR #222)

28. PS decarboxylase (1-18:0, 2-16:1), Golgi membrane, EC 4.1.1.65
   phosphatidyl-L-serine (1-18:0, 2-16:1) → CO2 + phosphatidylethanolamine (1-18:0, 2-16:1)  (Golgi membrane)
   Genes: PSD2
   Evidence: PMID 22345606
   Note: model.S(1640,1166) curated (PR #222)

29. PS decarboxylase (1-18:1, 2-16:1), Golgi membrane, EC 4.1.1.65
   phosphatidyl-L-serine (1-18:1, 2-16:1) → CO2 + phosphatidylethanolamine (1-18:1, 2-16:1)  (Golgi membrane)
   Genes: PSD2
   Evidence: PMID 22345606
   Note: model.S(1640,1167) curated (PR #222)

30. PS decarboxylase (1-16:0, 2-18:1), Golgi membrane, EC 4.1.1.65
   phosphatidyl-L-serine (1-16:0, 2-18:1) → CO2 + phosphatidylethanolamine (1-16:0, 2-18:1)  (Golgi membrane)
   Genes: PSD2
   Evidence: PMID 22345606
   Note: model.S(1640,1168) curated (PR #222)

31. PS decarboxylase (1-16:1, 2-18:1), Golgi membrane, EC 4.1.1.65
   phosphatidyl-L-serine (1-16:1, 2-18:1) → CO2 + phosphatidylethanolamine (1-16:1, 2-18:1)  (Golgi membrane)
   Genes: PSD2
   Evidence: PMID 22345606
   Note: model.S(1640,1169) curated (PR #222)

32. PS decarboxylase (1-18:0, 2-18:1), Golgi membrane, EC 4.1.1.65
   phosphatidyl-L-serine (1-18:0, 2-18:1) → CO2 + phosphatidylethanolamine (1-18:0, 2-18:1)  (Golgi membrane)
   Genes: PSD2
   Evidence: PMID 22345606
   Note: model.S(1640,1170) curated (PR #222)

33. PS decarboxylase (1-18:1, 2-18:1), Golgi membrane, EC 4.1.1.65
   phosphatidyl-L-serine (1-18:1, 2-18:1) → CO2 + phosphatidylethanolamine (1-18:1, 2-18:1)  (Golgi membrane)
   Genes: PSD2
   Evidence: PMID 22345606
   Note: model.S(1640,1171) curated (PR #222)

34. PS decarboxylase (1-16:0, 2-16:1), vacuolar membrane, EC 4.1.1.65
   phosphatidyl-L-serine (1-16:0, 2-16:1) → CO2 + phosphatidylethanolamine (1-16:0, 2-16:1)  (vacuolar membrane)
   Genes: PSD2
   Evidence: PMID 22345606
   Note: model.S(1658,1172) curated (PR #222)

35. PS decarboxylase (1-16:1, 2-16:1), vacuolar membrane, EC 4.1.1.65
   phosphatidyl-L-serine (1-16:1, 2-16:1) → CO2 + phosphatidylethanolamine (1-16:1, 2-16:1)  (vacuolar membrane)
   Genes: PSD2
   Evidence: PMID 22345606
   Note: model.S(1658,1173) curated (PR #222)

36. PS decarboxylase (1-18:0, 2-16:1), vacuolar membrane, EC 4.1.1.65
   phosphatidyl-L-serine (1-18:0, 2-16:1) → CO2 + phosphatidylethanolamine (1-18:0, 2-16:1)  (vacuolar membrane)
   Genes: PSD2
   Evidence: PMID 22345606
   Note: model.S(1658,1174) curated (PR #222)

37. PS decarboxylase (1-18:1, 2-16:1), vacuolar membrane, EC 4.1.1.65
   phosphatidyl-L-serine (1-18:1, 2-16:1) → CO2 + phosphatidylethanolamine (1-18:1, 2-16:1)  (vacuolar membrane)
   Genes: PSD2
   Evidence: PMID 22345606
   Note: model.S(1658,1175) curated (PR #222)

38. PS decarboxylase (1-16:0, 2-18:1), vacuolar membrane, EC 4.1.1.65
   phosphatidyl-L-serine (1-16:0, 2-18:1) → CO2 + phosphatidylethanolamine (1-16:0, 2-18:1)  (vacuolar membrane)
   Genes: PSD2
   Evidence: PMID 22345606
   Note: model.S(1658,1176) curated (PR #222)

39. PS decarboxylase (1-16:1, 2-18:1), vacuolar membrane, EC 4.1.1.65
   phosphatidyl-L-serine (1-16:1, 2-18:1) → CO2 + phosphatidylethanolamine (1-16:1, 2-18:1)  (vacuolar membrane)
   Genes: PSD2
   Evidence: PMID 22345606
   Note: model.S(1658,1177) curated (PR #222)

40. PS decarboxylase (1-18:0, 2-18:1), vacuolar membrane, EC 4.1.1.65
   phosphatidyl-L-serine (1-18:0, 2-18:1) → CO2 + phosphatidylethanolamine (1-18:0, 2-18:1)  (vacuolar membrane)
   Genes: PSD2
   Evidence: PMID 22345606
   Note: model.S(1658,1178) curated (PR #222)

41. PS decarboxylase (1-18:1, 2-18:1), vacuolar membrane, EC 4.1.1.65
   phosphatidyl-L-serine (1-18:1, 2-18:1) → CO2 + phosphatidylethanolamine (1-18:1, 2-18:1)  (vacuolar membrane)
   Genes: PSD2
   Evidence: PMID 22345606
   Note: model.S(1658,1179) curated (PR #222)

42. PE methyltransferase (1-16:0, 2-16:1), ER membrane, EC 2.1.1.17, 2.1.1.71
   phosphatidylethanolamine (1-16:0, 2-16:1) + S-adenosyl-L-methionine → H+ + S-adenosyl-L-homocysteine + phosphatidyl-N-methylethanolamine (1-16:0, 2-16:1)  (endoplasmic reticulum membrane)
   Genes: CHO2 or OPI3
   Evidence: PMID 22345606

43. phosphatidyl-N-methylethanolamine methyltransferase (1-16:0, 2-16:1), ER membrane, EC 2.1.1.17, 2.1.1.71
   S-adenosyl-L-methionine + phosphatidyl-N-methylethanolamine (1-16:0, 2-16:1) → H+ + S-adenosyl-L-homocysteine + phosphatidyl-N,N-dimethylethanolamine (1-16:0, 2-16:1)  (endoplasmic reticulum membrane)
   Genes: OPI3
   Evidence: PMID 22345606

44. phosphatidyl-N,N-dimethylethanolamine methyltransferase (1-16:0, 2-16:1), ER membrane, EC 2.1.1.17, 2.1.1.71
   S-adenosyl-L-methionine + phosphatidyl-N,N-dimethylethanolamine (1-16:0, 2-16:1) → H+ + S-adenosyl-L-homocysteine + phosphatidylcholine (1-16:0, 2-16:1)  (endoplasmic reticulum membrane)
   Genes: OPI3
   Evidence: PMID 22345606

45. PC phospholipase B (1-16:0, 2-16:1), ER membrane, EC 3.1.1.5
   H2O + phosphatidylcholine (1-16:0, 2-16:1) → H+ + palmitoleate + 1-acylglycerophosphocholine (16:0)  (endoplasmic reticulum membrane)
   Genes: NTE1
   Evidence: PMID 22345606

46. LPC phospholipase B (16:0), ER membrane, EC 3.1.1.5
   H2O + 1-acylglycerophosphocholine (16:0) → H+ + palmitate + sn-glycero-3-phosphocholine  (endoplasmic reticulum membrane)
   Genes: NTE1
   Evidence: PMID 22345606

47. PE methyltransferase (1-16:1, 2-16:1), ER membrane, EC 2.1.1.17, 2.1.1.71
   S-adenosyl-L-methionine + phosphatidylethanolamine (1-16:1, 2-16:1) → H+ + S-adenosyl-L-homocysteine + phosphatidyl-N-methylethanolamine (1-16:1, 2-16:1)  (endoplasmic reticulum membrane)
   Genes: CHO2 or OPI3
   Evidence: PMID 22345606

48. PE methyltransferase (1-18:0, 2-16:1), ER membrane, EC 2.1.1.17, 2.1.1.71
   S-adenosyl-L-methionine + phosphatidylethanolamine (1-18:0, 2-16:1) → H+ + S-adenosyl-L-homocysteine + phosphatidyl-N-methylethanolamine (1-18:0, 2-16:1)  (endoplasmic reticulum membrane)
   Genes: CHO2 or OPI3
   Evidence: PMID 22345606

49. PE methyltransferase (1-18:1, 2-16:1), ER membrane, EC 2.1.1.17, 2.1.1.71
   S-adenosyl-L-methionine + phosphatidylethanolamine (1-18:1, 2-16:1) → H+ + S-adenosyl-L-homocysteine + phosphatidyl-N-methylethanolamine (1-18:1, 2-16:1)  (endoplasmic reticulum membrane)
   Genes: CHO2 or OPI3
   Evidence: PMID 22345606

50. PE methyltransferase (1-16:0, 2-18:1), ER membrane, EC 2.1.1.17, 2.1.1.71
   S-adenosyl-L-methionine + phosphatidylethanolamine (1-16:0, 2-18:1) → H+ + S-adenosyl-L-homocysteine + phosphatidyl-N-methylethanolamine (1-16:0, 2-18:1)  (endoplasmic reticulum membrane)
   Genes: CHO2 or OPI3
   Evidence: PMID 22345606

51. phosphatidyl-N-methylethanolamine methyltransferase (1-16:0, 2-18:1), ER membrane, EC 2.1.1.17, 2.1.1.71
   S-adenosyl-L-methionine + phosphatidyl-N-methylethanolamine (1-16:0, 2-18:1) → H+ + S-adenosyl-L-homocysteine + phosphatidyl-N,N-dimethylethanolamine (1-16:0, 2-18:1)  (endoplasmic reticulum membrane)
   Genes: OPI3
   Evidence: PMID 22345606

52. phosphatidyl-N,N-dimethylethanolamine methyltransferase (1-16:0, 2-18:1), ER membrane, EC 2.1.1.17, 2.1.1.71
   S-adenosyl-L-methionine + phosphatidyl-N,N-dimethylethanolamine (1-16:0, 2-18:1) → H+ + S-adenosyl-L-homocysteine + phosphatidylcholine (1-16:0, 2-18:1)  (endoplasmic reticulum membrane)
   Genes: OPI3
   Evidence: PMID 22345606

53. PC phospholipase B (1-16:0, 2-18:1), ER membrane, EC 3.1.1.5
   H2O + phosphatidylcholine (1-16:0, 2-18:1) → H+ + oleate + 1-acylglycerophosphocholine (16:0)  (endoplasmic reticulum membrane)
   Genes: NTE1
   Evidence: PMID 22345606

54. PE methyltransferase (1-16:1, 2-18:1), ER membrane, EC 2.1.1.17, 2.1.1.71
   S-adenosyl-L-methionine + phosphatidylethanolamine (1-16:1, 2-18:1) → H+ + S-adenosyl-L-homocysteine + phosphatidyl-N-methylethanolamine (1-16:1, 2-18:1)  (endoplasmic reticulum membrane)
   Genes: CHO2 or OPI3
   Evidence: PMID 22345606

55. phosphatidyl-N-methylethanolamine methyltransferase (1-16:1, 2-18:1), ER membrane, EC 2.1.1.17, 2.1.1.71
   S-adenosyl-L-methionine + phosphatidyl-N-methylethanolamine (1-16:1, 2-18:1) → H+ + S-adenosyl-L-homocysteine + phosphatidyl-N,N-dimethylethanolamine (1-16:1, 2-18:1)  (endoplasmic reticulum membrane)
   Genes: OPI3
   Evidence: PMID 22345606

56. phosphatidyl-N,N-dimethylethanolamine methyltransferase (1-16:1, 2-18:1), ER membrane, EC 2.1.1.17, 2.1.1.71
   S-adenosyl-L-methionine + phosphatidyl-N,N-dimethylethanolamine (1-16:1, 2-18:1) → H+ + S-adenosyl-L-homocysteine + phosphatidylcholine (1-16:1, 2-18:1)  (endoplasmic reticulum membrane)
   Genes: OPI3
   Evidence: PMID 22345606

57. PC phospholipase B (1-16:1, 2-18:1), ER membrane, EC 3.1.1.5
   H2O + phosphatidylcholine (1-16:1, 2-18:1) → H+ + oleate + 1-acylglycerophosphocholine (16:1)  (endoplasmic reticulum membrane)
   Genes: NTE1
   Evidence: PMID 22345606

58. LPC phospholipase B (16:1), ER membrane, EC 3.1.1.5
   H2O + 1-acylglycerophosphocholine (16:1) → H+ + palmitoleate + sn-glycero-3-phosphocholine  (endoplasmic reticulum membrane)
   Genes: NTE1
   Evidence: PMID 22345606

59. PE methyltransferase (1-18:0, 2-18:1), ER membrane, EC 2.1.1.17, 2.1.1.71
   S-adenosyl-L-methionine + phosphatidylethanolamine (1-18:0, 2-18:1) → H+ + S-adenosyl-L-homocysteine + phosphatidyl-N-methylethanolamine (1-18:0, 2-18:1)  (endoplasmic reticulum membrane)
   Genes: CHO2 or OPI3
   Evidence: PMID 22345606

60. phosphatidyl-N-methylethanolamine methyltransferase (1-18:0, 2-18:1), ER membrane, EC 2.1.1.17, 2.1.1.71
   S-adenosyl-L-methionine + phosphatidyl-N-methylethanolamine (1-18:0, 2-18:1) → H+ + S-adenosyl-L-homocysteine + phosphatidyl-N,N-dimethylethanolamine (1-18:0, 2-18:1)  (endoplasmic reticulum membrane)
   Genes: OPI3
   Evidence: PMID 22345606

61. phosphatidyl-N,N-dimethylethanolamine methyltransferase (1-18:0, 2-18:1), ER membrane, EC 2.1.1.17, 2.1.1.71
   S-adenosyl-L-methionine + phosphatidyl-N,N-dimethylethanolamine (1-18:0, 2-18:1) → H+ + S-adenosyl-L-homocysteine + phosphatidylcholine (1-18:0, 2-18:1)  (endoplasmic reticulum membrane)
   Genes: OPI3
   Evidence: PMID 22345606

62. PC phospholipase B (1-18:0, 2-18:1), ER membrane, EC 3.1.1.5
   H2O + phosphatidylcholine (1-18:0, 2-18:1) → H+ + oleate + 1-acylglycerophosphocholine (18:0)  (endoplasmic reticulum membrane)
   Genes: NTE1
   Evidence: PMID 22345606

63. LPC phospholipase B (18:0), ER membrane, EC 3.1.1.5
   H2O + 1-acylglycerophosphocholine (18:0) → H+ + stearate + sn-glycero-3-phosphocholine  (endoplasmic reticulum membrane)
   Genes: NTE1
   Evidence: PMID 22345606

64. PE methyltransferase (1-18:1, 2-18:1), ER membrane, EC 2.1.1.17, 2.1.1.71
   S-adenosyl-L-methionine + phosphatidylethanolamine (1-18:1, 2-18:1) → H+ + S-adenosyl-L-homocysteine + phosphatidyl-N-methylethanolamine (1-18:1, 2-18:1)  (endoplasmic reticulum membrane)
   Genes: CHO2 or OPI3
   Evidence: PMID 22345606

65. CL (1-16:1, 2-16:1, 3-16:0, 4-16:1) phospholipase (3-position), mitochondrial membrane, EC 3.5.1.-
   H2O + cardiolipin (1-16:1, 2-16:1, 3-16:0, 4-16:1) → H+ + palmitate + monolysocardiolipin (1-16:1, 2-16:1, 4-16:1)  (mitochondrial membrane)
   Genes: CLD1
   Evidence: PMID 22345606

66. lysoPC acyltransferase (1-16:0, 2-16:1), mitochondrial membrane
   1-acylglycerophosphocholine (16:0) + palmitoleoyl-CoA(4-) → phosphatidylcholine (1-16:0, 2-16:1) + CoA  (mitochondrial membrane)

67. lysoPC acyltransferase (1-16:0, 2-18:1), mitochondrial membrane
   1-acylglycerophosphocholine (16:0) + oleoyl-CoA → phosphatidylcholine (1-16:0, 2-18:1) + CoA  (mitochondrial membrane)

68. lysoPC acyltransferase (1-16:1, 2-16:1), mitochondrial membrane
   1-acylglycerophosphocholine (16:1) + palmitoleoyl-CoA(4-) → phosphatidylcholine (1-16:1, 2-16:1) + CoA  (mitochondrial membrane)

69. lysoPC acyltransferase (1-16:1, 2-18:1), mitochondrial membrane
   1-acylglycerophosphocholine (16:1) + oleoyl-CoA → phosphatidylcholine (1-16:1, 2-18:1) + CoA  (mitochondrial membrane)

70. lysoPC acyltransferase (1-18:0, 2-16:1), mitochondrial membrane
   1-acylglycerophosphocholine (18:0) + palmitoleoyl-CoA(4-) → phosphatidylcholine (1-18:0, 2-16:1) + CoA  (mitochondrial membrane)

71. lysoPC acyltransferase (1-18:0, 2-18:1), mitochondrial membrane
   1-acylglycerophosphocholine (18:0) + oleoyl-CoA → phosphatidylcholine (1-18:0, 2-18:1) + CoA  (mitochondrial membrane)

72. lysoPC acyltransferase (1-18:1, 2-16:1), mitochondrial membrane
   1-acylglycerophosphocholine (18:1) + palmitoleoyl-CoA(4-) → phosphatidylcholine (1-18:1, 2-16:1) + CoA  (mitochondrial membrane)

73. lysoPC acyltransferase (1-18:1, 2-18:1), mitochondrial membrane
   1-acylglycerophosphocholine (18:1) + oleoyl-CoA → phosphatidylcholine (1-18:1, 2-18:1) + CoA  (mitochondrial membrane)

74. PC phospholipase B (1-16:1, 2-16:1), ER membrane, EC 3.1.1.5
   H2O + phosphatidylcholine (1-16:1, 2-16:1) → H+ + palmitoleate + 1-acylglycerophosphocholine (16:1)  (endoplasmic reticulum membrane)
   Genes: NTE1
   Evidence: PMID 22345606

75. PC phospholipase B (1-18:0, 2-16:1), ER membrane, EC 3.1.1.5
   H2O + phosphatidylcholine (1-18:0, 2-16:1) → H+ + palmitoleate + 1-acylglycerophosphocholine (18:0)  (endoplasmic reticulum membrane)
   Genes: NTE1
   Evidence: PMID 22345606

76. PC phospholipase B (1-18:1, 2-16:1), ER membrane, EC 3.1.1.5
   H2O + phosphatidylcholine (1-18:1, 2-16:1) → H+ + palmitoleate + 1-acylglycerophosphocholine (18:1)  (endoplasmic reticulum membrane)
   Genes: NTE1
   Evidence: PMID 22345606

77. LPC phospholipase B (18:1), ER membrane, EC 3.1.1.5
   H2O + 1-acylglycerophosphocholine (18:1) → H+ + oleate + sn-glycero-3-phosphocholine  (endoplasmic reticulum membrane)
   Genes: NTE1
   Evidence: PMID 22345606

78. PC phospholipase B (1-18:1, 2-18:1), ER membrane, EC 3.1.1.5
   H2O + phosphatidylcholine (1-18:1, 2-18:1) → H+ + oleate + 1-acylglycerophosphocholine (18:1)  (endoplasmic reticulum membrane)
   Genes: NTE1
   Evidence: PMID 22345606

79. PC phospholipase D (1-18:0, 2-16:1), cell envelope, EC 3.1.4.4
   H+ + H2O + phosphatidylcholine (1-18:0, 2-16:1) → choline + phosphatidate (1-18:0, 2-16:1)  (cell envelope)
   Genes: SPO14
   Evidence: PMID 22345606
   Note: model.S(600,1780) curated (PR #222)